L-serine degradation in Faecalibacterium taiwanense
Subsystem of faecalibacterium_taiwanense (brovolia/bacmodel), a genome-scale metabolic model of Faecalibacterium taiwanense. It holds 4 reactions and 1 gene.

- L-Serine => Pyruvate + NH3 in the cytosol. L-serine ammonia-lyase (EC 4.3.1.19), encoded by scaffold10_size101087_62.
- L-Serine <=> H2O + Dehydroalanine in the cytosol. L-Serine hydro-lyase (deaminating) (EC 4.3.1.17), encoded by scaffold10_size101087_62.
- H2O + Dehydroalanine => Pyruvate + NH3 in the cytosol. 2-Aminoacrylate aminohydrolase (EC 4.3.1.17), encoded by scaffold10_size101087_62.
- H2O + 2-iminiopropanoate => Pyruvate + NH3 in the cytosol. 2-iminopropanoate deaminase (EC 3.5.99.10), no gene assigned.